Amino sugar and nucleotide sugar metabolism in Mycobacterium tuberculosis H37Rv
Subsystem of sMtb2.0 (guisantagui/thesisRepo), a genome-scale metabolic model of Mycobacterium tuberculosis H37Rv. It holds 6 reactions and 4 genes.

reaction | equation | compartment | EC | gene rule | PMID
MURA | Phosphoenolpyruvate + UDP-N-acetyl-D-glucosamine <=> Orthophosphate + UDP-N-acetyl-3-(1-carboxyvinyl)-D-glucosamine | cytoplasm | 2.5.1.7 | murA [Rv1315] | -
MURB | H+ + NADPH + UDP-N-acetyl-3-(1-carboxyvinyl)-D-glucosamine => NADP+ + UDP-N-acetylmuramate | cytoplasm | 1.1.1.158 | murB [Rv0482] | -
PGMA1 | alpha-D-Glucosamine 1-phosphate <=> D-Glucosamine 6-phosphate | cytoplasm | 5.4.2.10 | pgmA [Rv3068c] | -
GA6PF6P | D-Glucosamine 6-phosphate + H2O <=> D-Fructose 6-phosphate + NH3 | cytoplasm | 3.5.99.6 | - | -
NAGA | N-Acetyl-D-glycosamine 6-phosphate + H2O <=> Acetate + D-Glucosamine 6-phosphate | cytoplasm | 3.5.1.25 | nagA [Rv3332] | -
NAGA1P | Acetyl-CoA + alpha-D-Glucosamine 1-phosphate <=> CoA + N-Acetyl-alpha-D-glucosamine 1-phosphate | cytoplasm | 2.3.1.157 | - | -

Genes: murB, murA, pgmA, nagA